Path2Models BMID000000140740: Folate biosynthesis
Organism: Burkholderia mallei (strain NCTC 10229)
28 reactions and 28 genes.
The model assigns no subsystems; reactions are grouped by the KEGG pathway of their KEGG reaction, so a group may be only a fragment of its pathway. Arrows are two-way because the pipeline did not curate directions.

reaction | equation | compartment | EC | gene rule | PMID
dihydrofolate:NAD+ oxidoreductase | H(+) + NADH(2-) + folate <=> dihydrofolate(2-) + NAD(+) | intracellular | 1.5.1.3 | BMA10229_A0903 | -
5,6,7,8-tetrahydrofolate:NAD+ oxidoreductase | H(+) + NADH(2-) + dihydrofolate(2-) <=> (6S)-5,6,7,8-tetrahydrofolate + NAD(+) | intracellular | 1.5.1.3 | BMA10229_A0903 | -
5,6,7,8-tetrahydrofolate:NAD+ oxidoreductase | 2 H(+) + 2 NADH(2-) + folate <=> (6S)-5,6,7,8-tetrahydrofolate + 2 NAD(+) | intracellular | 1.5.1.3 | BMA10229_A0903 | -
5,6,7,8-tetrahydrofolate:NADP+ oxidoreductase | H(+) + dihydrofolate(2-) + NADPH <=> NADP(+) + (6S)-5,6,7,8-tetrahydrofolate | intracellular | 1.5.1.3 | BMA10229_A0903 or MetaCyc_GJI8_903_MONOMER | -
dihydrofolate:NADP+ oxidoreductase | H(+) + NADPH + folate <=> dihydrofolate(2-) + NADP(+) | intracellular | 1.5.1.3 | BMA10229_A0903 | -
7,8-dihydropteroate:L-glutamate ligase (ADP-forming) | H(+) + dihydrofolate(2-) + ADP + phosphate <=> ATP + L-glutamate + 7,8-dihydropteroate | intracellular | 6.3.2.12, 6.3.2.17 | BMA10229_1862 or MetaCyc_GJI8_5269_MONOMER | -
2-amino-4-hydroxy-6-hydroxymethyl-7,8-dihydropteridine-diphosphate:4-aminobenzoate 2-amino-4-hydroxydihydropteridine-6-methenyltransferase | 2-Amino-4-hydroxy-6-hydroxymethyl-7,8-dihydropteridine diphosphate + 4-aminobenzoate <=> diphosphate(3-) + 7,8-dihydropteroate | intracellular | 2.5.1.15 | BMA10229_A0579 or MetaCyc_GJI8_579_MONOMER | -
2-amino-4-hydroxy-6-hydroxymethyl-7,8-dihydropteridine:4-aminobenzoate 2-amino-4-hydroxydihydropteridine-6-methenyltransferase | H2O + 7,8-dihydropteroate <=> 4-aminobenzoate + 2-amino-6-(hydroxymethyl)-7,8-dihydropteridin-4-ol | intracellular | 2.5.1.15 | BMA10229_A0579 | -
ATP:2-amino-4-hydroxy-6-hydroxymethyl-7,8-dihydropteridine 6'-pyrophosphotransferase | H(+) + 2-Amino-4-hydroxy-6-hydroxymethyl-7,8-dihydropteridine diphosphate + AMP <=> ATP + 2-amino-6-(hydroxymethyl)-7,8-dihydropteridin-4-ol | intracellular | 2.7.6.3 | BMA10229_A1093 or MetaCyc_GJI8_1093_MONOMER | -
2-amino-4-hydroxy-6-(D-erythro-1,2,3-trihydroxypropyl)-7,8-dihydropteridine glycolaldehyde-lyase | 7,8-dihydroneopterin <=> glycolaldehyde + 2-amino-6-(hydroxymethyl)-7,8-dihydropteridin-4-ol | intracellular | 4.1.2.25 | BMA10229_0163 or BMA10229_A2038 or MetaCyc_GJI8_3571_MONOMER or MetaCyc_GJI8_2038_MONOMER | -
4-amino-4-deoxychorismate pyruvate-lyase | H(+) + pyruvate + 4-aminobenzoate <=> 4-amino-4-deoxychorismate(1-) | intracellular | 4.1.3.38 | BMA10229_A1096 | -
chorismate:L-glutamine aminotransferase | chorismate(2-) + L-glutamine zwitterion <=> 4-amino-4-deoxychorismate(1-) + L-glutamate | intracellular | 2.6.1.85 | BMA10229_A1096 or MetaCyc_GJI8_973_MONOMER or MetaCyc_GJI8_1082_MONOMER or MetaCyc_GJI8_2929_MONOMER | -
Tetrahydrofolyl-[Glu](n):L-glutamate gamma-ligase (ADP-forming) | Tetrahydrofolyl-[Glu](n) + ATP + L-glutamate <=> Tetrahydrofolyl-[Glu](n) + ADP + phosphate | intracellular | 6.3.2.17 | BMA10229_1862 | -
Tetrahydrofolate:L-glutamate gamma-ligase (ADP-forming) | ATP + (6S)-5,6,7,8-tetrahydrofolate + L-glutamate <=> a tetrahydrofolate-glutamate + ADP + phosphate | intracellular | 6.3.2.17 | BMA10229_1862 | -
GTP 8,9-lyase (cyclic pyranopterin monophosphate-forming) | H2O + GTP <=> diphosphate(3-) + cyclic pyranopterin monophosphate hydrate | intracellular | 4.1.99.18 | BMA10229_A2790 | -
R09395 | cyclic pyranopterin monophosphate hydrate + 2 a sulfur acceptor <=> Molybdopterin | intracellular | - | BMA10229_A0025 or BMA10229_A0026 | -
R04638 | H2O + 7,8-dihydroneopterin 3'-triphosphate(4-) <=> H(+) + diphosphate(3-) + 7,8-dihydroneopterin 3'-phosphate(2-) | intracellular | 3.6.1.-, 3.6.1.n4 | - | -
R04621 | phosphate + 7,8-dihydroneopterin <=> 7,8-dihydroneopterin 3'-phosphate(2-) + H2O | intracellular | 3.6.1.- | - | -
5,6,7,8-tetrahydrofolate:NADP+ oxidoreductase | 2 H(+) + 2 NADPH + folate <=> 2 NADP(+) + (6S)-5,6,7,8-tetrahydrofolate | intracellular | 1.5.1.3 | BMA10229_A0903 | -
7-aminomethyl-7-carbaguanine:NADP+ oxidoreductase | 3 H(+) + 7-cyano-7-deazaguanine + 2 NADPH <=> 7-ammoniomethyl-7-deazaguanine + 2 NADP(+) | intracellular | 1.7.1.13 | BMA10229_A2311 or MetaCyc_GJI8_2311_MONOMER | -
GTP 8,9-hydrolase | H(+) + H2O + GTP <=> Formamidopyrimidine nucleoside triphosphate | intracellular | 3.5.4.16 | BMA10229_0331 or BMA10229_1480 | -
formamidopyrimidine nucleoside triphosphate amidohydrolase | H2O + Formamidopyrimidine nucleoside triphosphate <=> 2 H(+) + formate + triaminopyrimidine triphosphate | intracellular | 3.5.4.16 | BMA10229_0331 or BMA10229_1480 | -
2,5-Diaminopyrimidine nucleoside triphosphate mutase | H(+) + triaminopyrimidine triphosphate <=> 2,5-Diamino-6-(5'-triphosphoryl-3',4'-trihydroxy-2'-oxopentyl)- amino-4-oxopyrimidine | intracellular | 3.5.4.16 | BMA10229_0331 or BMA10229_1480 | -
2-Amino-4-hydroxy-6-(erythro-1,2,3-trihydroxypropyl) dihydropteridine triphosphate hydrolase | H(+) + H2O + 7,8-dihydroneopterin 3'-triphosphate(4-) <=> 2,5-Diamino-6-(5'-triphosphoryl-3',4'-trihydroxy-2'-oxopentyl)- amino-4-oxopyrimidine | intracellular | 3.5.4.16 | BMA10229_0331 or BMA10229_1480 | -
7-carboxy-7-carbaguanine:ammonia ligase (ADP-forming) | H(+) + H2O + 7-cyano-7-deazaguanine + ADP + phosphate <=> NH4(+) + ATP + 7-carboxy-7-deazaguanine | intracellular | 6.3.4.20 | BMA10229_A2284 | -
2-Amino-4-hydroxy-6-(erythro-1,2,3-trihydroxypropyl) dihydropteridine triphosphate phosphohydrolase (alkaline optimum) | 3 H2O + 7,8-dihydroneopterin 3'-triphosphate(4-) <=> 2 H(+) + 3 phosphate + 7,8-dihydroneopterin | intracellular | 3.1.3.1 | BMA10229_A2020 or BMA10229_A2021 | -
2-amino-4-hydroxy-6-(erythro-1,2,3-trihydroxypropyl) dihydropteridine triphosphate lyase | H(+) + triphosphate(4-) + 6-pyruvoyl-5,6,7,8-tetrahydropterin <=> H(+) + 7,8-dihydroneopterin 3'-triphosphate(4-) | intracellular | 4.2.3.12 | BMA10229_A2286 or MetaCyc_GJI8_2286_MONOMER | -
7,8-dihydroneopterin 3'-triphosphate acetaldehyde-lyase (6-carboxy-5,6,7,8-tetrahydropterin and triphosphate-forming) | H(+) + H2O + 7,8-dihydroneopterin 3'-triphosphate(4-) <=> 2 H(+) + 6-carboxy-5,6,7,8-tetrahydropterin + triphosphate(4-) + acetaldehyde | intracellular | 4.1.2.50 | BMA10229_A2286 | -